beta-Alanine metabolism - Rhodococcus sp. RCBS9
KEGG pathway rhrc00410
Organism: Rhodococcus sp. RCBS9 (Prokaryotes > Bacteria > Actinomycetota > Rhodococcus)
Projected from a reference pathway through KEGG orthologs, so not all of it need apply to this organism.
Only part of this genome's gene assignments is listed here.
Class: Metabolism > Metabolism of other amino acids

## Reactions
* Propanoyl-CoA <=> Propenoyl-CoA. Propanoyl-CoA + Oxygen <=> Propenoyl-CoA + Hydrogen peroxide (R12356, EC 1.3.3.6). Catalysed by acyl-CoA oxidase: P0M12_20670.
* Propenoyl-CoA <=> 3-Hydroxypropionyl-CoA. 3-Hydroxypropionyl-CoA <=> Propenoyl-CoA + H2O (R03045, EC 4.2.1.17). Catalysed by 3-hydroxyacyl-CoA dehydrogenase / enoyl-CoA hydratase / 3-hydroxybutyryl-CoA epimerase: P0M12_14180.
* beta-Alanine <=> 3-Oxopropanoate. beta-Alanine + 2-Oxoglutarate <=> 3-Oxopropanoate + L-Glutamate (R00908, EC 2.6.1.19). Catalysed by 4-aminobutyrate aminotransferase / (S)-3-amino-2-methylpropionate transaminase / 5-aminovalerate transaminase: gabT (P0M12_08550), gabT (P0M12_09790), gabT (P0M12_15200).
* beta-Alanine => Pantothenate. ATP + (R)-Pantoate + beta-Alanine <=> AMP + Diphosphate + Pantothenate (R02473, EC 6.3.2.1). Catalysed by pantoate--beta-alanine ligase: panC (P0M12_15670).
